purine deoxyribonucleosides salvage in an organism or community that the file does not name
Subsystem of GCA_003269275.1 (dienerlab/2026_strain_course), a genome-scale metabolic model of an organism or community that the file does not name. It holds 15 reactions and 3 genes.

1. ATP:2'-deoxy-5-hydroxymethylcytidine-5'-diphosphate phosphotransferase, EC 2.7.4.6
   ATP + 2'-Deoxy-5-hydroxymethylcytidine-5'-diphosphate <=> ADP + 2'-Deoxy-5-hydroxymethylcytidine-5'-triphosphate  (cytosol)
   Genes: QLTS01000001_1_569

2. ATP:UDP phosphotransferase, EC 2.7.4.6
   ATP + UDP <=> ADP + UTP  (cytosol)
   Genes: QLTS01000001_1_569

3. ATP:GDP phosphotransferase, EC 2.7.4.6
   ATP + GDP <=> ADP + GTP  (cytosol)
   Genes: QLTS01000001_1_569

4. ATP:nucleoside-diphosphate phosphotransferase, EC 2.7.4.6
   ATP + NDP <=> ADP + NTP  (cytosol)
   Genes: QLTS01000001_1_569

5. ATP:CDP phosphotransferase, EC 2.7.4.6
   ATP + CDP <=> ADP + CTP  (cytosol)
   Genes: QLTS01000001_1_569

6. ATP:IDP phosphotransferase, EC 2.7.4.6
   ATP + IDP <=> ADP + ITP  (cytosol)
   Genes: QLTS01000001_1_569

7. ATP:dAMP phosphotransferase, EC 2.7.4.3
   H+ + ATP + dAMP <=> ADP + dADP  (cytosol)
   Genes: QLTS01000001_1_569

8. ATP:dADP phosphotransferase, EC 2.7.4.6
   ATP + dADP <=> ADP + dATP  (cytosol)
   Genes: QLTS01000001_1_569

9. ATP:(d)GMP phosphotransferase, EC 2.7.4.8
   H+ + ATP + dGMP <=> ADP + dGDP  (cytosol)
   Genes: QLTS01000001_1_168

10. ATP:dGDP phosphotransferase, EC 2.7.4.6
   ATP + dGDP <=> ADP + dGTP  (cytosol)
   Genes: QLTS01000001_1_569

11. ATP:dTDP phosphotransferase, EC 2.7.4.6
   ATP + dTDP <=> ADP + TTP  (cytosol)
   Genes: QLTS01000001_1_569

12. ATP:dCDP phosphotransferase, EC 2.7.4.6
   ATP + dCDP <=> ADP + dCTP  (cytosol)
   Genes: QLTS01000001_1_569

13. ATP:dUDP phosphotransferase, EC 2.7.4.6
   ATP + dUDP <=> ADP + dUTP  (cytosol)
   Genes: QLTS01000001_1_569

14. ATP:dIDP phosphotransferase, EC 2.7.4.6
   ATP + dIDP <=> ADP + dITP  (cytosol)
   Genes: QLTS01000001_1_569

15. ATP:deoxynucleoside-phosphate phosphotransferase, EC 2.7.4.25, 2.7.4.14, 2.7.4.13
   ATP + Deoxynucleoside phosphate <=> ADP + Deoxynucleoside diphosphate  (cytosol)
   Genes: QLTS01000001_1_112

Genes: QLTS01000001_1_569, QLTS01000001_1_168, QLTS01000001_1_112